Parabacteroides_sp__ASF519_SEED_model (gregmedlock/bagm): Reactions with no subsystem (part 2 of 3)
Organism: Parabacteroides sp. ASF519
374 reactions and 241 genes.

145. 13-methyl-tetra-decanoyl-ACP:malonyl-[acyl-carrier-protein] C-acyltransferase (decarboxylating), EC 2.3.1.0
   Malonyl-acyl-carrierprotein- + 13-methyl-tetra-decanoyl-ACP -> CO2 + ACP + 15-methyl-3-oxo-hexa-decanoyl-ACP  (cytosol_0)
   Genes: fig|1235803.3.peg.2153 and (fig|1235803.3.peg.315 or fig|1235803.3.peg.1185)

146. 15-methyl-3-oxo-hexa-decanoyl-ACP:NADP+ oxidoreductase, EC 1.1.1.0
   NADPH + 15-methyl-3-oxo-hexa-decanoyl-ACP + H+ -> 15-methyl-3-hydroxy-hexa-decanoyl-ACP + NADP  (cytosol_0)
   Genes: unknown gene

147. 15-methyl-3-hydroxy-hexa-decanoyl-ACP hydro-lyase, EC 4.2.1.0
   15-methyl-3-hydroxy-hexa-decanoyl-ACP -> H2O + 15-methyl-trans-hexa-dec-2-enoyl-ACP  (cytosol_0)
   Genes: unknown gene

148. 15-methyl-trans-hexa-dec-2-enoyl-ACP:NAD+ oxidoreductase (A-specific), EC 1.3.1.0
   NADH + H+ + 15-methyl-trans-hexa-dec-2-enoyl-ACP -> NAD + 15-methyl-hexa-decanoyl-ACP  (cytosol_0)
   Genes: fig|1235803.3.peg.1448

149. 6-methyl-octanoyl-ACP:malonyl-[acyl-carrier-protein] C-acyltransferase (decarboxylating), EC 2.3.1.0
   Malonyl-acyl-carrierprotein- + 6-methyl-octanoyl-ACP -> CO2 + ACP + 8-methyl-3-oxo-decanoyl-ACP  (cytosol_0)
   Genes: (fig|1235803.3.peg.315 or fig|1235803.3.peg.1185) and fig|1235803.3.peg.2153

150. 8-methyl-3-oxo-decanoyl-ACP:NADP+ oxidoreductase, EC 1.1.1.0
   8-methyl-3-oxo-decanoyl-ACP + H+ + NADPH -> NADP + 8-methyl-3-hydroxy-decanoyl-ACP  (cytosol_0)
   Genes: unknown gene

151. 8-methyl-3-hydroxy-decanoyl-ACP hydro-lyase, EC 4.2.1.0
   8-methyl-3-hydroxy-decanoyl-ACP -> H2O + 8-methyl-trans-dec-2-enoyl-ACP  (cytosol_0)
   Genes: unknown gene

152. 8-methyl-trans-dec-2-enoyl-ACP:NAD+ oxidoreductase (A-specific), EC 1.3.1.0
   NADH + H+ + 8-methyl-trans-dec-2-enoyl-ACP -> NAD + 8-methyl-decanoyl-ACP  (cytosol_0)
   Genes: fig|1235803.3.peg.1448

153. 8-methyl-decanoyl-ACP:malonyl-[acyl-carrier-protein] C-acyltransferase (decarboxylating), EC 2.3.1.0
   Malonyl-acyl-carrierprotein- + 8-methyl-decanoyl-ACP -> CO2 + ACP + 10-methyl-3-oxo-dodecanoyl-ACP  (cytosol_0)
   Genes: fig|1235803.3.peg.2153 and (fig|1235803.3.peg.1185 or fig|1235803.3.peg.315)

154. 10-methyl-3-oxo-dodecanoyl-ACP:NADP+ oxidoreductase, EC 1.1.1.0
   H+ + NADPH + 10-methyl-3-oxo-dodecanoyl-ACP -> NADP + 10-methyl-3-hydroxy-dodecanoyl-ACP  (cytosol_0)
   Genes: unknown gene

155. 10-methyl-3-hydroxy-dodecanoyl-ACP hydro-lyase, EC 4.2.1.0
   10-methyl-3-hydroxy-dodecanoyl-ACP -> 10-methyl-trans-dodec-2-enoyl-ACP + H2O  (cytosol_0)
   Genes: unknown gene

156. 10-methyl-trans-dodec-2-enoyl-ACP:NAD+ oxidoreductase (A-specific), EC 1.3.1.0
   NADH + H+ + 10-methyl-trans-dodec-2-enoyl-ACP -> NAD + 10-methyl-dodecanoyl-ACP  (cytosol_0)
   Genes: fig|1235803.3.peg.1448

157. 10-methyl-dodecanoyl-ACP:malonyl-[acyl-carrier-protein] C-acyltransferase (decarboxylating), EC 2.3.1.0
   Malonyl-acyl-carrierprotein- + 10-methyl-dodecanoyl-ACP -> CO2 + ACP + 12-methyl-3-oxo-tetra-decanoyl-ACP  (cytosol_0)
   Genes: fig|1235803.3.peg.2153 and (fig|1235803.3.peg.1185 or fig|1235803.3.peg.315)

158. 12-methyl-3-oxo-tetra-decanoyl-ACP:NADP+ oxidoreductase, EC 1.1.1.0
   NADPH + 12-methyl-3-oxo-tetra-decanoyl-ACP + H+ -> 12-methyl-3-hydroxy-tetra-decanoyl-ACP + NADP  (cytosol_0)
   Genes: unknown gene

159. 12-methyl-3-hydroxy-tetra-decanoyl-ACP hydro-lyase, EC 4.2.1.0
   12-methyl-3-hydroxy-tetra-decanoyl-ACP -> H2O + 12-methyl-trans-tetra-dec-2-enoyl-ACP  (cytosol_0)
   Genes: unknown gene

160. 12-methyl-trans-tetra-dec-2-enoyl-ACP:NAD+ oxidoreductase (A-specific), EC 1.3.1.0
   NADH + H+ + 12-methyl-trans-tetra-dec-2-enoyl-ACP -> NAD + 12-methyl-tetra-decanoyl-ACP  (cytosol_0)
   Genes: fig|1235803.3.peg.1448

161. 12-methyl-tetra-decanoyl-ACP:malonyl-[acyl-carrier-protein] C-acyltransferase (decarboxylating), EC 2.3.1.0
   Malonyl-acyl-carrierprotein- + 12-methyl-tetra-decanoyl-ACP -> CO2 + ACP + 14-methyl-3-oxo-hexa-decanoyl-ACP  (cytosol_0)
   Genes: fig|1235803.3.peg.2153 and (fig|1235803.3.peg.315 or fig|1235803.3.peg.1185)

162. 14-methyl-3-oxo-hexa-decanoyl-ACP:NADP+ oxidoreductase, EC 1.1.1.0
   14-methyl-3-oxo-hexa-decanoyl-ACP + NADPH + H+ -> 14-methyl-3-hydroxy-hexa-decanoyl-ACP + NADP  (cytosol_0)
   Genes: unknown gene

163. 14-methyl-3-hydroxy-hexa-decanoyl-ACP hydro-lyase, EC 4.2.1.0
   14-methyl-3-hydroxy-hexa-decanoyl-ACP -> 14-methyl-trans-hexa-dec-2-enoyl-ACP + H2O  (cytosol_0)
   Genes: unknown gene

164. 14-methyl-trans-hexa-dec-2-enoyl-ACP:NAD+ oxidoreductase (A-specific), EC 1.3.1.0
   NADH + H+ + 14-methyl-trans-hexa-dec-2-enoyl-ACP -> NAD + 14-methyl-hexa-decanoyl-ACP  (cytosol_0)
   Genes: fig|1235803.3.peg.1448

165. 4-methyl-pentanoyl-ACP:malonyl-[acyl-carrier-protein] C-acyltransferase (decarboxylating), EC 2.3.1.0
   Malonyl-acyl-carrierprotein- + 4-methyl-pentanoyl-ACP -> CO2 + ACP + 6-methyl-3-oxo-heptanoyl-ACP  (cytosol_0)
   Genes: fig|1235803.3.peg.2153 and (fig|1235803.3.peg.315 or fig|1235803.3.peg.1185)

166. 6-methyl-heptanoyl-ACP:malonyl-[acyl-carrier-protein] C-acyltransferase (decarboxylating), EC 2.3.1.0
   Malonyl-acyl-carrierprotein- + 6-methyl-heptanoyl-ACP -> CO2 + ACP + 8-methyl-3-oxo-nonanoyl-ACP  (cytosol_0)
   Genes: (fig|1235803.3.peg.315 or fig|1235803.3.peg.1185) and fig|1235803.3.peg.2153

167. 12-methyl-tridecanoyl-ACP:malonyl-[acyl-carrier-protein] C-acyltransferase (decarboxylating), EC 2.3.1.0
   Malonyl-acyl-carrierprotein- + 12-methyl-tridecanoyl-ACP -> CO2 + ACP + 14-methyl-3-oxo-pentadecanoyl-ACP  (cytosol_0)
   Genes: fig|1235803.3.peg.2153 and (fig|1235803.3.peg.1185 or fig|1235803.3.peg.315)

168. 5-methyl-hexanoyl-ACP:malonyl-[acyl-carrier-protein] C-acyltransferase (decarboxylating), EC 2.3.1.0
   Malonyl-acyl-carrierprotein- + 5-methyl-hexanoyl-ACP -> CO2 + ACP + 7-methyl-3-oxo-octanoyl-ACP  (cytosol_0)
   Genes: (fig|1235803.3.peg.315 or fig|1235803.3.peg.1185) and fig|1235803.3.peg.2153

169. 7-methyl-3-oxo-octanoyl-ACP:NADP+ oxidoreductase, EC 1.1.1.0
   7-methyl-3-oxo-octanoyl-ACP + H+ + NADPH -> NADP + 7-methyl-3-hydroxy-octanoyl-ACP  (cytosol_0)
   Genes: unknown gene

170. 7-methyl-3-hydroxy-octanoyl-ACP hydro-lyase, EC 4.2.1.0
   7-methyl-3-hydroxy-octanoyl-ACP -> 7-methyl-trans-oct-2-enoyl-ACP + H2O  (cytosol_0)
   Genes: unknown gene

171. 7-methyl-trans-oct-2-enoyl-ACP:NAD+ oxidoreductase (A-specific), EC 1.3.1.0
   NADH + H+ + 7-methyl-trans-oct-2-enoyl-ACP -> NAD + 7-methyl-octanoyl-ACP  (cytosol_0)
   Genes: fig|1235803.3.peg.1448

172. 4-methyl-hexanoyl-ACP:malonyl-[acyl-carrier-protein] C-acyltransferase (decarboxylating), EC 2.3.1.0
   Malonyl-acyl-carrierprotein- + 4-methyl-hexanoyl-ACP -> CO2 + ACP + 6-methyl-3-oxo-octanoyl-ACP  (cytosol_0)
   Genes: (fig|1235803.3.peg.1185 or fig|1235803.3.peg.315) and fig|1235803.3.peg.2153

173. 6-methyl-3-oxo-octanoyl-ACP:NADP+ oxidoreductase, EC 1.1.1.0
   H+ + NADPH + 6-methyl-3-oxo-octanoyl-ACP -> 6-methyl-3-hydroxy-octanoyl-ACP + NADP  (cytosol_0)
   Genes: unknown gene

174. 6-methyl-3-hydroxy-octanoyl-ACP hydro-lyase, EC 4.2.1.0
   6-methyl-3-hydroxy-octanoyl-ACP -> H2O + 6-methyl-trans-oct-2-enoyl-ACP  (cytosol_0)
   Genes: unknown gene

175. 6-methyl-trans-oct-2-enoyl-ACP:NAD+ oxidoreductase (A-specific), EC 1.3.1.0
   NADH + H+ + 6-methyl-trans-oct-2-enoyl-ACP -> NAD + 6-methyl-octanoyl-ACP  (cytosol_0)
   Genes: fig|1235803.3.peg.1448

176. 3-Oxooctodecanoyl-ACP:malonyl-[acyl-carrier-protein] C-acyltransferase (decarboxylating), EC 2.3.1.0
   hexadecanoyl-acp + Malonyl-acyl-carrierprotein- -> CO2 + ACP + 3-Oxooctodecanoyl-ACP  (cytosol_0)
   Genes: fig|1235803.3.peg.2153 and (fig|1235803.3.peg.1185 or fig|1235803.3.peg.315)

177. 8-methyl-nonanoyl-ACP:malonyl-[acyl-carrier-protein] C-acyltransferase (decarboxylating), EC 2.3.1.0
   Malonyl-acyl-carrierprotein- + 8-methyl-nonanoyl-ACP -> CO2 + ACP + 10-methyl-3-oxo-undecanoyl-ACP  (cytosol_0)
   Genes: fig|1235803.3.peg.2153 and (fig|1235803.3.peg.315 or fig|1235803.3.peg.1185)

178. 10-methyl-undecanoyl-ACP:malonyl-[acyl-carrier-protein] C-acyltransferase (decarboxylating), EC 2.3.1.0
   Malonyl-acyl-carrierprotein- + 10-methyl-undecanoyl-ACP -> CO2 + ACP + 12-methyl-3-oxo-tridecanoyl-ACP  (cytosol_0)
   Genes: fig|1235803.3.peg.2153 and (fig|1235803.3.peg.1185 or fig|1235803.3.peg.315)

179. 5-methyl-3-oxo-hexanoyl-ACP:NADP+ oxidoreductase, EC 1.1.1.0
   5-methyl-3-oxo-hexanoyl-ACP + H+ + NADPH -> 5-methyl-3-hydroxy-hexanoyl-ACP + NADP  (cytosol_0)
   Genes: unknown gene

180. 5-methyl-3-hydroxy-hexanoyl-ACP hydro-lyase, EC 4.2.1.0
   5-methyl-3-hydroxy-hexanoyl-ACP -> 5-methyl-trans-hex-2-enoyl-ACP + H2O  (cytosol_0)
   Genes: unknown gene

181. 5-methyl-trans-hex-2-enoyl-ACP:NAD+ oxidoreductase (A-specific), EC 1.3.1.0
   NADH + H+ + 5-methyl-trans-hex-2-enoyl-ACP -> NAD + 5-methyl-hexanoyl-ACP  (cytosol_0)
   Genes: fig|1235803.3.peg.1448

182. 4-methyl-3-oxo-hexanoyl-ACP:NADP+ oxidoreductase, EC 1.1.1.0
   4-methyl-3-oxo-hexanoyl-ACP + H+ + NADPH -> 4-methyl-3-hydroxy-hexanoyl-ACP + NADP  (cytosol_0)
   Genes: unknown gene

183. 4-methyl-3-hydroxy-hexanoyl-ACP hydro-lyase, EC 4.2.1.0
   4-methyl-3-hydroxy-hexanoyl-ACP -> H2O + 4-methyl-trans-hex-2-enoyl-ACP  (cytosol_0)
   Genes: unknown gene

184. 4-methyl-trans-hex-2-enoyl-ACP:NAD+ oxidoreductase (A-specific), EC 1.3.1.0
   NADH + H+ + 4-methyl-trans-hex-2-enoyl-ACP -> NAD + 4-methyl-hexanoyl-ACP  (cytosol_0)
   Genes: fig|1235803.3.peg.1448

185. citrate hydroxymutase, EC 4.2.1.3
   Citrate <-> Isocitrate  (cytosol_0)
   Genes: unknown genes and fig|1235803.3.peg.5161 and unknown gene

186. DNA replication
   -> DNA replication  (cytosol_0)
   Genes: unknown gene and fig|1235803.3.peg.2846 and fig|1235803.3.peg.904 and fig|1235803.3.peg.967 and unknown genes and fig|1235803.3.peg.4062 and unknown gene and fig|1235803.3.peg.776 and unknown gene and fig|1235803.3.peg.4930 and fig|1235803.3.peg.4653 and unknown genes and fig|1235803.3.peg.2876 and fig|1235803.3.peg.4769 and fig|1235803.3.peg.4822 and unknown genes and fig|1235803.3.peg.697 and unknown gene and fig|1235803.3.peg.2649

187. aminopeptidase, EC 3.4.13.18
   H2O + gly-asp-L <-> Glycine + L-Aspartate  (cytosol_0)
   Genes: fig|1235803.3.peg.265 or fig|1235803.3.peg.1047 or fig|1235803.3.peg.4614

188. Gly-Phe aminopeptidase, EC 3.4.11.2
   H2O + Gly-Phe <-> Glycine + L-Phenylalanine  (cytosol_0)
   Genes: fig|1235803.3.peg.1047 or fig|1235803.3.peg.265 or fig|1235803.3.peg.4614

189. aminopeptidase, EC 3.4.13.18
   H2O + L-alanylglycine <-> Glycine + L-Alanine  (cytosol_0)
   Genes: fig|1235803.3.peg.265 or fig|1235803.3.peg.1047 or fig|1235803.3.peg.4614

190. Gly-Try aminopeptidase, EC 3.4.11.2
   H2O + Gly-Tyr <-> Glycine + L-Tyrosine  (cytosol_0)
   Genes: fig|1235803.3.peg.1047 or fig|1235803.3.peg.265 or fig|1235803.3.peg.4614

191. aminopeptidase, EC 3.4.13.18
   H2O + Gly-Gln <-> Glycine + L-Glutamine  (cytosol_0)
   Genes: fig|1235803.3.peg.1047 or fig|1235803.3.peg.265 or fig|1235803.3.peg.4614

192. Gly-Cys aminopeptidase, EC 3.4.11.2
   H2O + Gly-Cys <-> Glycine + L-Cysteine  (cytosol_0)
   Genes: fig|1235803.3.peg.1047 or fig|1235803.3.peg.265 or fig|1235803.3.peg.4614

193. methionyl aminopeptidase
   H2O + gly-glu-L <-> L-Glutamate + Glycine  (cytosol_0)
   Genes: fig|1235803.3.peg.1047 or fig|1235803.3.peg.265 or fig|1235803.3.peg.4614

194. 10-Formyltetrahydrofolate:L-glutamate ligase (ADP-forming), EC 6.3.2.12, 6.3.2.17
   ATP + L-Glutamate + 10-Formyltetrahydrofolate -> ADP + Phosphate + H+ + 10-Formyl-THF-L-glutamate  (cytosol_0)
   Genes: fig|1235803.3.peg.4911 and fig|1235803.3.peg.4911

195. methionyl aminopeptidase
   H2O + ala-L-glu-L <-> L-Glutamate + L-Alanine  (cytosol_0)
   Genes: fig|1235803.3.peg.265 or fig|1235803.3.peg.1047 or fig|1235803.3.peg.4614

196. 4-Hydroxy-L-glutamate:2-oxoglutarate aminotransferase, EC 2.6.1.23
   2-Oxoglutarate + 4-Hydroxy-L-glutamate <-> L-Glutamate + 4-Hydroxy-2-oxoglutarate  (cytosol_0)
   Genes: fig|1235803.3.peg.4985 or fig|1235803.3.peg.2655 or fig|1235803.3.peg.3966 or fig|1235803.3.peg.640

197. ATP:L-glutamate 1-phosphotransferase, EC 2.7.2.13
   ATP + L-Glutamate + H+ <-> ADP + L-Glutamyl 1-phosphate  (cytosol_0)
   Genes: fig|1235803.3.peg.4305

198. methionyl aminopeptidase
   H2O + ala-L-Thr-L <-> L-Alanine + L-Threonine  (cytosol_0)
   Genes: fig|1235803.3.peg.265 or fig|1235803.3.peg.1047 or fig|1235803.3.peg.4614

199. aminopeptidase, EC 3.4.13.18
   H2O + Ala-Gln <-> L-Alanine + L-Glutamine  (cytosol_0)
   Genes: fig|1235803.3.peg.265 or fig|1235803.3.peg.1047 or fig|1235803.3.peg.4614

200. aminopeptidase, EC 3.4.13.18
   H2O + ala-L-asp-L <-> L-Alanine + L-Aspartate  (cytosol_0)
   Genes: fig|1235803.3.peg.265 or fig|1235803.3.peg.1047 or fig|1235803.3.peg.4614

201. aminopeptidase, EC 3.4.13.18
   H2O + Ala-His <-> L-Alanine + L-Histidine  (cytosol_0)
   Genes: fig|1235803.3.peg.265 or fig|1235803.3.peg.1047 or fig|1235803.3.peg.4614

202. methionyl aminopeptidase
   H2O + H+ + met-L-ala-L <-> L-Alanine + L-Methionine  (cytosol_0)
   Genes: fig|1235803.3.peg.265 or fig|1235803.3.peg.1047 or fig|1235803.3.peg.4614

203. aminopeptidase, EC 3.4.13.18
   H2O + Gly-Met <-> Glycine + L-Methionine  (cytosol_0)
   Genes: fig|1235803.3.peg.1047 or fig|1235803.3.peg.265 or fig|1235803.3.peg.4614

204. Gly-Leu aminopeptidase, EC 3.4.11.2
   H2O + Gly-Leu <-> Glycine + L-Leucine  (cytosol_0)
   Genes: fig|1235803.3.peg.265 or fig|1235803.3.peg.1047 or fig|1235803.3.peg.4614

205. Glycodeoxycholate amidohydrolase, EC 3.5.1.24
   H2O + Glycodeoxycholate <-> Glycine + Deoxycholate  (cytosol_0)
   Genes: fig|1235803.3.peg.906 or fig|1235803.3.peg.174

206. methionyl aminopeptidase
   H2O + gly-asn-L <-> Glycine + L-Asparagine  (cytosol_0)
   Genes: fig|1235803.3.peg.265 or fig|1235803.3.peg.1047 or fig|1235803.3.peg.4614

207. Taurodeoxycholate amidohydrolase, EC 3.5.1.24
   H2O + Taurodeoxycholate <-> Taurine + Deoxycholate  (cytosol_0)
   Genes: fig|1235803.3.peg.174 or fig|1235803.3.peg.906

208. L-Histidinol:NAD+ oxidoreductase, EC 1.1.1.23
   H2O + 2 NAD + L-Histidinol <-> 2 NADH + 3 H+ + L-Histidine  (cytosol_0)
   Genes: fig|1235803.3.peg.4616

209. ATP:guanidinoethyyl-methyl-phosphate phosphotransferase, EC 2.7.3.7
   ATP + Guanidinoethyl methyl phosphate <-> ADP + H+ + N'-Phosphoguanidinoethyl methyl phosphate  (cytosol_0)
   Genes: fig|1235803.3.peg.3267

210. Sulfate adenyltransferase
   H2O + ATP + GTP + Sulfate <-> Phosphate + PPi + GDP + H+ + APS  (cytosol_0)
   Genes: fig|1235803.3.peg.4577 and fig|1235803.3.peg.4578

211. O-Succinylbenzoyl-CoA 1,4-dihydroxy-2-naphthoate-lyase, EC 4.1.3.36
   Succinylbenzoyl-CoA <-> CoA + 1-4-Dihydroxy-2-naphthoate  (cytosol_0)
   Genes: fig|1235803.3.peg.4852

212. Deoxylimonate A-ring-lactonohydrolase, EC 3.1.1.46
   H2O + Deoxylimonate <-> H+ + Deoxylimononic acid D-ring-lactone  (cytosol_0)
   Genes: fig|1235803.3.peg.912

213. succinate dehyrdogenase
   FADH2 + Ubiquinone-8 -> FAD + H+ + Ubiquinol-8  (cytosol_0)
   Genes: fig|1235803.3.peg.1785 and fig|1235803.3.peg.1786

214. Lactose galactohydrolase, EC 3.2.1.108, 3.2.1.23
   H2O + LACT <-> D-Glucose + Galactose  (cytosol_0)
   Genes: fig|1235803.3.peg.3725 or fig|1235803.3.peg.3122 or fig|1235803.3.peg.3150 or fig|1235803.3.peg.2951 or fig|1235803.3.peg.5263 or fig|1235803.3.peg.2942 or fig|1235803.3.peg.1549 or fig|1235803.3.peg.3492 or fig|1235803.3.peg.2044 or fig|1235803.3.peg.2835 or fig|1235803.3.peg.5255 or fig|1235803.3.peg.2077 or fig|1235803.3.peg.3775 or fig|1235803.3.peg.3233 or fig|1235803.3.peg.623 or fig|1235803.3.peg.4188 or fig|1235803.3.peg.3626 or fig|1235803.3.peg.3529 or fig|1235803.3.peg.3823 or fig|1235803.3.peg.572 or fig|1235803.3.peg.273 or fig|1235803.3.peg.162 or fig|1235803.3.peg.586 or fig|1235803.3.peg.5266 or fig|1235803.3.peg.5241 or fig|1235803.3.peg.3492 or fig|1235803.3.peg.1549 or fig|1235803.3.peg.2044 or fig|1235803.3.peg.2835 or fig|1235803.3.peg.5255 or fig|1235803.3.peg.5263 or fig|1235803.3.peg.2942 or fig|1235803.3.peg.2951 or fig|1235803.3.peg.3725 or fig|1235803.3.peg.3150 or fig|1235803.3.peg.3122 or fig|1235803.3.peg.586 or fig|1235803.3.peg.5266 or fig|1235803.3.peg.5241 or fig|1235803.3.peg.3823 or fig|1235803.3.peg.572 or fig|1235803.3.peg.273 or fig|1235803.3.peg.162 or fig|1235803.3.peg.4188 or fig|1235803.3.peg.3626 or fig|1235803.3.peg.3529 or fig|1235803.3.peg.2077 or fig|1235803.3.peg.623 or fig|1235803.3.peg.3775 or fig|1235803.3.peg.3233

215. D-Glucose-1-phosphate:D-glucose-1-phosphate 6-phosphotransferase, EC 2.7.1.41
   2 H+ + 2 Glucose-1-phosphate <-> D-Glucose + D-glucose-1,6-biphosphate  (cytosol_0)
   Genes: fig|1235803.3.peg.1600

216. D glucose aldose ketose isomerase, EC 5.3.1.5
   D-Glucose <-> D-Fructose  (cytosol_0)
   Genes: fig|1235803.3.peg.5470 or fig|1235803.3.peg.423

217. ATP:D-fructose 6-phosphotransferase, EC 2.7.1.1, 2.7.1.4
   ATP + D-Fructose <-> ADP + H+ + D-fructose-6-phosphate  (cytosol_0)
   Genes: fig|1235803.3.peg.2086 or fig|1235803.3.peg.1456

218. ADP:D-fructose-6-phosphate 1-phosphotransferase, EC 2.7.1.146
   ADP + D-fructose-6-phosphate <-> AMP + 2 H+ + D-fructose-1,6-bisphosphate  (cytosol_0)
   Genes: fig|1235803.3.peg.2945 or fig|1235803.3.peg.1507 or fig|1235803.3.peg.4108

219. D mannose 6 phosphate aldose ketose isomerase, EC 5.3.1.8
   D-mannose-6-phosphate <-> D-fructose-6-phosphate  (cytosol_0)
   Genes: fig|1235803.3.peg.29 or fig|1235803.3.peg.4226

220. D glucose 6 phosphate aldose ketose isomerase, EC 5.3.1.9
   D-glucose-6-phosphate <-> D-fructose-6-phosphate  (cytosol_0)
   Genes: fig|1235803.3.peg.423

221. beta-glucosidase (methyl-alpha-D-glucoside), EC 3.2.1.21
   H2O + alpha-Methyl-D-glucoside <-> D-Glucose + Methanol  (cytosol_0)
   Genes: fig|1235803.3.peg.3151 or fig|1235803.3.peg.3140 or fig|1235803.3.peg.1821 or fig|1235803.3.peg.5260 or fig|1235803.3.peg.1977 or fig|1235803.3.peg.285 or fig|1235803.3.peg.1819

222. beta-glucosidase, EC 3.2.1.21
   H2O + beta-Methylglucoside <-> D-Glucose + Methanol  (cytosol_0)
   Genes: fig|1235803.3.peg.3151 or fig|1235803.3.peg.3140 or fig|1235803.3.peg.1977 or fig|1235803.3.peg.1821 or fig|1235803.3.peg.285 or fig|1235803.3.peg.5260 or fig|1235803.3.peg.1819

223. Cyanoglycoside glucohydrolase, EC 3.2.1.21
   H2O + Cyanoglycoside <-> D-Glucose + Cyanohydrin  (cytosol_0)
   Genes: fig|1235803.3.peg.447 or fig|1235803.3.peg.1327

224. Amylomaltase (maltohexaose), EC 2.4.1.25
   Maltose + Maltohexaose <-> D-Glucose + Maltoheptaose  (cytosol_0)
   Genes: fig|1235803.3.peg.902

225. Gal beta1 3GalNAc beta1 4Gal beta1 4Glc beta1 1Cer galactohydrolase, EC 3.2.1.23
   H2O + GA1 <-> Galactose + GA2  (cytosol_0)
   Genes: fig|1235803.3.peg.3150 or fig|1235803.3.peg.3122 or fig|1235803.3.peg.3725 or fig|1235803.3.peg.2951 or fig|1235803.3.peg.2942 or fig|1235803.3.peg.5263 or fig|1235803.3.peg.2835 or fig|1235803.3.peg.2044 or fig|1235803.3.peg.5255 or fig|1235803.3.peg.1549 or fig|1235803.3.peg.3492 or fig|1235803.3.peg.2077 or fig|1235803.3.peg.3775 or fig|1235803.3.peg.3233 or fig|1235803.3.peg.623 or fig|1235803.3.peg.3529 or fig|1235803.3.peg.4188 or fig|1235803.3.peg.3626 or fig|1235803.3.peg.273 or fig|1235803.3.peg.162 or fig|1235803.3.peg.3823 or fig|1235803.3.peg.572 or fig|1235803.3.peg.5266 or fig|1235803.3.peg.5241 or fig|1235803.3.peg.586

226. rxn06752, EC 3.2.1.18
   H2O + GM2 <-> Neu5Ac + GA2  (cytosol_0)
   Genes: fig|1235803.3.peg.3140 or fig|1235803.3.peg.3151 or fig|1235803.3.peg.1819 or fig|1235803.3.peg.1821 or fig|1235803.3.peg.1977 or fig|1235803.3.peg.5260 or fig|1235803.3.peg.285

227. rxn06394, EC 3.2.1.18
   Neu5Ac + LacCer <-> H2O + GM3  (cytosol_0)
   Genes: fig|1235803.3.peg.3151 or fig|1235803.3.peg.3140 or fig|1235803.3.peg.1977 or fig|1235803.3.peg.1821 or fig|1235803.3.peg.285 or fig|1235803.3.peg.5260 or fig|1235803.3.peg.1819

228. rxn03467, EC 3.2.1.18
   H2O + GT1b <-> Neu5Ac + GD1b  (cytosol_0)
   Genes: fig|1235803.3.peg.3151 or fig|1235803.3.peg.3140 or fig|1235803.3.peg.1821 or fig|1235803.3.peg.5260 or fig|1235803.3.peg.1977 or fig|1235803.3.peg.285 or fig|1235803.3.peg.1819

229. rxn06760, EC 3.2.1.18
   Neu5Ac + GM1 <-> H2O + GD1a  (cytosol_0)
   Genes: fig|1235803.3.peg.285 or fig|1235803.3.peg.1821 or fig|1235803.3.peg.1977 or fig|1235803.3.peg.5260 or fig|1235803.3.peg.1819 or fig|1235803.3.peg.3151 or fig|1235803.3.peg.3140

230. Acylneuraminyl hydrolase, EC 3.2.1.18
   Neu5Ac + GT1b <-> H2O + GQ1  (cytosol_0)
   Genes: fig|1235803.3.peg.3140 or fig|1235803.3.peg.3151 or fig|1235803.3.peg.1819 or fig|1235803.3.peg.285 or fig|1235803.3.peg.1821 or fig|1235803.3.peg.1977 or fig|1235803.3.peg.5260

231. ATP:nucleoside-phosphate phosphotransferase, EC 2.7.4.4
   ATP + Nucleoside phosphate <-> ADP + NDP  (cytosol_0)
   Genes: fig|1235803.3.peg.418

232. diacylglycerol kinase (n-C14:1), EC 2.7.1.107
   ATP + 1,2-Diacyl-sn-glycerol ditetradec-7-enoyl <-> ADP + 1,2-ditetradec-7-enoyl-sn-glycerol 3-phosphate  (cytosol_0)
   Genes: fig|1235803.3.peg.605

233. CDP-diacylglycerol synthetase (n-C14:1), EC 2.7.7.41
   CTP + 1,2-ditetradec-7-enoyl-sn-glycerol 3-phosphate <-> PPi + H+ + CDP-1,2-ditetradec-7-enoylglycerol  (cytosol_0)
   Genes: fig|1235803.3.peg.3715

234. Phosphatidylserine syntase (n-C14:1), EC 2.7.8.8
   L-Serine + CDP-1,2-ditetradec-7-enoylglycerol -> CMP + 2 H+ + phosphatidylserine ditetradec-7-enoyl  (cytosol_0)
   Genes: fig|1235803.3.peg.1471

235. Phosphatidylserine decarboxylase (n-C14:1), EC 4.1.1.65
   2 H+ + phosphatidylserine ditetradec-7-enoyl <-> CO2 + phosphatidylethanolamine ditetradec-7-enoyl  (cytosol_0)
   Genes: fig|1235803.3.peg.1472

236. Formate:dihydrofolate ligase (ADP-forming), EC 6.3.4.17
   ATP + Formate + Dihydrofolate <-> ADP + Phosphate + 10-Formyldihydrofolate  (cytosol_0)
   Genes: fig|1235803.3.peg.1378

237. O3 acetyl L serine thiosulfate 2 amino 2 carboxyethyltransferase reducing L cysteine forming, EC 2.5.1.47, 2.5.1.49
   H2S2O3 + O-Acetyl-L-serine + trdrd -> Acetate + H+ + Sulfite + L-Cysteine + trdox  (cytosol_0)
   Genes: fig|1235803.3.peg.4134

238. 4-Methylumbelliferyl-acetate acylhydrolase, EC 3.1.1.56
   H2O + 4-Methylumbelliferyl acetate <-> Acetate + H+ + Hymecromone  (cytosol_0)
   Genes: fig|1235803.3.peg.5177

239. sulphite reductase, EC 1.8.7.1
   3 Reducedferredoxin + 6 H+ + Sulfite -> 3 H2O + 3 Oxidizedferredoxin + H2S  (cytosol_0)
   Genes: unknown gene

240. pyruvate ferredoxin oxidoreductase, EC 1.2.7.1
   CO2 + Acetyl-CoA + H+ + Reducedferredoxin <-> CoA + Pyruvate + Oxidizedferredoxin  (cytosol_0)
   Genes: fig|1235803.3.peg.4076

241. 2-Acetolactate pyruvate-lyase (carboxylating), EC 2.2.1.6
   TPP + ALCTT <-> Pyruvate + 2-Hydroxyethyl-ThPP  (cytosol_0)
   Genes: fig|1235803.3.peg.3383 and fig|1235803.3.peg.3382

242. menaquinone biosynthesis protein related, EC 2.5.1.64, 4.1.1.71, 4.1.3.-
   Pyruvate + CO2 + SHCHC -> H+ + 2-Oxoglutarate + Isochorismate  (cytosol_0)
   Genes: unknown gene

243. 2 oxoglutarate dihydrolipoyllysine residue succinyltransferase lipoyllysine 2 oxidoreductase decarboxylating acceptor succinylating, EC 1.2.4.2
   2-Oxoglutarate + H+ + Lipoamide <-> CO2 + S-Succinyldihydrolipoamide  (cytosol_0)
   Genes: fig|1235803.3.peg.5178

244. (S)-2-Aceto-2-hydroxybutanoate pyruvate-lyase (carboxylating), EC 2.2.1.6
   2-Oxobutyrate + 2-Hydroxyethyl-ThPP <-> TPP + 2-Aceto-2-hydroxybutanoate  (cytosol_0)
   Genes: fig|1235803.3.peg.3382 and fig|1235803.3.peg.3383

245. rxn02687, EC 1.1.1.379, 1.2.1.-
   NAD + (R)-Mandelate <-> NADH + H+ + Benzoylformate  (cytosol_0)
   Genes: fig|1235803.3.peg.1535

246. reduced riboflavin NAD plus oxidoreductase, EC 1.5.1.30, 1.5.1.41
   NADH + 2 H+ + Riboflavin <-> NAD + Reduced riboflavin  (cytosol_0)
   Genes: fig|1235803.3.peg.861

247. NAD kinase (dTTP), EC 2.7.1.23
   NAD + TTP <-> NADP + H+ + dTDP  (cytosol_0)
   Genes: fig|1235803.3.peg.3842

248. methionyl aminopeptidase
   H2O + gly-pro-L -> Glycine + L-Proline  (cytosol_0)
   Genes: fig|1235803.3.peg.1047 or fig|1235803.3.peg.265 or fig|1235803.3.peg.4614

249. FACOAL150(anteiso), EC 6.2.1.3
   ATP + CoA + fa4 -> PPi + AMP + fa4coa  (cytosol_0)
   Genes: fig|1235803.3.peg.4585 or fig|1235803.3.peg.4358 or fig|1235803.3.peg.2218 or fig|1235803.3.peg.2236 or fig|1235803.3.peg.890

250. (1-Hydroxycyclohexan-1-yl)acetyl-CoA cyclohexanone-lyase, EC 4.1.3.35
   (1-Hydroxycyclohexan-1-yl)acetyl-CoA <-> Acetyl-CoA + H+ + Cyclohexanone  (cytosol_0)
   Genes: fig|1235803.3.peg.4488

251. Acetyl-CoA:carbon-dioxide ligase (ADP-forming), EC 6.4.1.2
   Acetyl-CoA + Carboxybiotin-carboxyl-carrier protein -> Malonyl-CoA + Holo-[carboxylase]  (cytosol_0)
   Genes: (fig|1235803.3.peg.4842 or fig|1235803.3.peg.4474) and (fig|1235803.3.peg.4474 or fig|1235803.3.peg.4842)

252. biotin-carboxyl-carrier-protein:carbon-dioxide ligase (ADP-forming), EC 6.3.4.14
   ATP + H2CO3 + Holo-[carboxylase] <-> ADP + Phosphate + H+ + Carboxybiotin-carboxyl-carrier protein  (cytosol_0)
   Genes: fig|1235803.3.peg.4840 and unknown genes

253. isopentadecanoyl-Diacylglycerol kinase, EC 2.7.1.107
   ATP + 1,2-Diisopentadecanoyl-sn-glycerol <-> ADP + 1,2-diisopentadecanoyl-sn-glycerol 3-phosphate  (cytosol_0)
   Genes: fig|1235803.3.peg.605

254. isopentadecanoyl-phosphatidate cytidylyltransferase, EC 2.7.7.41
   CTP + 1,2-diisopentadecanoyl-sn-glycerol 3-phosphate <-> PPi + H+ + CDP-1,2-diisopentadecanoylglycerol  (cytosol_0)
   Genes: fig|1235803.3.peg.3715

255. isopentadecanoyl-CDPdiacylglycerol-serine O-phosphatidyltransferase, EC 2.7.8.8
   L-Serine + CDP-1,2-diisopentadecanoylglycerol -> CMP + 2 H+ + Diisopentadecanoylphosphatidylserine  (cytosol_0)
   Genes: fig|1235803.3.peg.1471

256. isopentadecanoyl-phosphatidylserine decarboxylase, EC 4.1.1.65
   2 H+ + Diisopentadecanoylphosphatidylserine <-> CO2 + Diisopentadecanoylphosphatidylethanolamine  (cytosol_0)
   Genes: fig|1235803.3.peg.1472